One subsystem of AGORA2 Escherichia coli PA10, a genome-scale metabolic model of Escherichia coli PA10, version 2.01: 17 reactions and 9 genes.

1. 8-amino-7-oxononanoate synthase, EC 2.3.1.47
   L-alanine + H+ + Pimeloyl-CoA ⇌ 8-Amino-7-oxononanoate + CO2 + CoA  (cytosol)

2. adenosylmethionine-8-amino-7-oxononanoate transaminase, EC 2.6.1.62
   8-Amino-7-oxononanoate + S-Adenosyl-L-methionine ⇌ S-Adenosyl-4-methylthio-2-oxobutanoate + 7,8-Diaminononanoate  (cytosol)
   Genes: 1005494.3.966.peg

3. dethiobiotin synthase, EC 6.3.3.3
   ATP + CO2 + 7,8-Diaminononanoate → ADP + Dethiobiotin + 3 H+ + phosphate  (cytosol)
   Genes: 1005494.3.2131.peg or 1005494.3.970.peg

4. Biotin synthase, EC 2.8.1.6
   S-Adenosyl-L-methionine + Dethiobiotin + Sulfur → Biotin + 5-Deoxyadenosine + H+ + L-methionine  (cytosol)
   Genes: 1005494.3.967.peg

5. Biotin sulfoxide reductase, EC 1.-.-.-
   d-biotin d-sulfoxide + H+ + NADH → Biotin + H2O + NAD+  (cytosol)
   Genes: ECPA10_RS24810

6. Biotin sulfoxide reductase, EC 1.-.-.-
   d-biotin d-sulfoxide + H+ + NADPH → Biotin + H2O + NADP+  (cytosol)
   Genes: ECPA10_RS24810

7. biotin-carboxyl-carrier-protein:carbon-dioxide ligase (ADP-forming)
   Holocarboxylase (biotin covalent bound to Lys residue of apoC) + ATP + Bicarbonate → ADP + Carboxybiotin-carboxyl-carrier protein + H+ + phosphate  (cytosol)
   Genes: unknown gene and ECPA10_RS27335 and ECPA10_RS23140 and ECPA10_RS23135

8. Malonyl-CoA methyltransferase BioC, EC 2.1.1.197
   S-Adenosyl-L-methionine + Malonyl-CoA → S-Adenosyl-L-homocysteine + Malonyl-CoA methyl ester  (cytosol)

9. Malonyl-CoA condensation catalyzed by FabH
   H+ + Malonyl-[acyl-carrier protein] + Malonyl-CoA methyl ester → 3-ketoglutaryl-ACP methyl ester + CO2 + CoA  (cytosol)

10. 3-ketoacyl-ACP-reductase (FabG)
   3-ketoglutaryl-ACP methyl ester + H+ + NADPH → 3-hydroxyglutaryl-ACP methyl ester + NADP+  (cytosol)

11. 3-hydroxyacyl-ACP-dehydratase (FabZ)
   3-hydroxyglutaryl-ACP methyl ester → Enoylglutaryl-ACP methyl ester + H2O  (cytosol)

12. Enoyl-ACP-reductase (FabI)
   Enoylglutaryl-ACP methyl ester + H+ + NADPH → Glutaryl-ACP methyl ester + NADP+  (cytosol)

13. Glutaryl-ACP condensation catalyzed by FabB or FabF
   Glutaryl-ACP methyl ester + H+ + Malonyl-[acyl-carrier protein] → 3-ketopimeloyl-ACP methyl ester + acyl carrier protein + CO2  (cytosol)

14. 3-ketoacyl-ACP-reductase (FabG)
   3-ketopimeloyl-ACP methyl ester + H+ + NADPH → 3-hydroxypimeloyl-ACP methyl ester + NADP+  (cytosol)

15. 3-hydroxyacyl-ACP-dehydratase (FabZ)
   3-hydroxypimeloyl-ACP methyl ester → Enoylpimeloyl-ACP methyl ester + H2O  (cytosol)

16. Enoyl-ACP-reductase (FabI)
   Enoylpimeloyl-ACP methyl ester + H+ + NADPH → NADP+ + Pimeloyl-ACP methyl ester  (cytosol)

17. Cleavage of ester from pimeloyl-ACP methyl ester (BioH), EC 3.1.1.85
   H2O + Pimeloyl-ACP methyl ester → H+ + methanol + Pimeloyl-ACP  (cytosol)
   Genes: 1005494.3.4313_4.peg

Genes: 1005494.3.966.peg, ECPA10_RS24810, ECPA10_RS27335, ECPA10_RS23140, ECPA10_RS23135, 1005494.3.967.peg, 1005494.3.2131.peg, 1005494.3.970.peg, 1005494.3.4313_4.peg

Subsystem: Biotin metabolism